AGORA2 Lactobacillus iners LactinV 11V1 d, a genome-scale metabolic model of Lactobacillus iners LactinV 11V1 d: subsystems with one or two reactions
Reactions are grouped by the subsystem they have in other AGORA2 strains.

Zeatin biosynthesis
- ATP + Dimethylallyl diphosphate + proton ⇌ Isopentenyladenosine-5-triphosphate + Diphosphate in the cytoplasm. 2-Isopentenyl-diphosphate:ATP delta2-isopentenyltransferase, encoded by WP_006730963.1 or HMPREF9214_RS05760.
- ADP + Dimethylallyl diphosphate + proton ⇌ Isopnetenyladenosine-5-diphosphate + Diphosphate in the cytoplasm. 2-Isopentenyl-diphosphate:ADP delta2-isopentenyltransferase, encoded by WP_006730963.1 or HMPREF9214_RS05760.

Tyrosine metabolism
- 3,4-Dihydroxymandelaldehyde + proton + Nicotinamide adenine dinucleotide - reduced ⇌ 3,4-Dihydroxyphenylethyleneglycol + Nicotinamide adenine dinucleotide in the cytoplasm. 3, 4-Dihydroxyphenylethyleneglycol:NAD+ Oxidoreductase (EC 1.1.1.1), encoded by HMPREF9214_RS04250.
- 2-Oxoglutarate + L-tyrosine ⇌ 3-(4-hydroxyphenyl)pyruvate + L-glutamate in the cytoplasm. Tyrosine Transaminase (EC 2.6.1.1, 2.6.1.5, 2.6.1.57, 2.6.1.9), encoded by 879300.3.662_18.peg.

Tryptophan metabolism
- 2 Acetyl-CoA ⇌ Acetoacetyl-CoA + Coenzyme A in the cytoplasm. Acetyl Coenzyme A C-Acetyltransferase (EC 2.3.1.9), encoded by WP_006730604.1 or HMPREF9214_RS03825 or HMPREF9214_RS03825.

Glutathione metabolism
- L-cysteinylglycine + Water → L-cysteine + Glycine in the cytoplasm. Alanyl Aminopeptidase (Cys-Gly) (EC 3.4.11.1, 3.4.11.2, 3.4.11.23, 3.4.13.-, 3.4.13.18), encoded by HMPREF9214_RS00675 or WP_006730826.1.
- L-cysteinylglycine + L-glutamate → Reduced glutathione + Water in the cytoplasm. Gamma-glutamyltransferase (EC 2.3.2.2), no gene assigned.

N-glycan degradation
- CMP-N-acetyl-beta-neuraminate(2-) + alpha-N-acetylneuraminosyl-(2->3)-beta-D-galactosyl-(1->4)-beta-D-glucosylceramide(1-) ⇌ CMP + GD3 + proton in the cytoplasm. CMP-N-acetylneuraminate:alpha-N-acetylneuraminyl-2,3-beta-D-galactoside alpha-2,8-N-acetylneuraminyltransferase, encoded by HMPREF9214_RS05680.
- alpha-N-Acetylneuraminyl-2,3-beta-D-galactosyl-R + CMP-N-acetyl-beta-neuraminate(2-) ⇌ alpha-N-Acetylneuraminyl-2,8-alpha-N-acetylneuraminyl-2,3-beta-D- galactosyl-R + CMP + proton in the cytoplasm. CMP-N-acetylneuraminate:alpha-N-acetylneuraminyl-2,3-beta-D-galactoside alpha-2,8-N-acetylneuraminyltransferase, encoded by HMPREF9214_RS05680.

Biotin metabolism
- Biotin amide + Water ⇌ Biotin + Ammonium in the cytoplasm. Biotin-amide amidohydrolase, encoded by HMPREF9214_RS03845.
- Biocytin + Water → Biotin + L-lysine in the cytoplasm. Biotinidase (Biotin) (EC 3.5.1.12), encoded by HMPREF9214_RS03845.

Atrazine degradation
- Biuret + Water ⇌ Allophanate + Ammonium in the cytoplasm. biuret amidohydrolase, encoded by WP_006730705.1 or HMPREF9214_RS04360.
- Biuret + Water + proton ⇌ Carbon dioxide + Ammonium + Urea in the cytoplasm. Biuret amidohydrolase, encoded by HMPREF9214_RS04360 or WP_006730705.1.

C5-branched dibasic acid metabolism
- (3S)-Citryl-CoA ⇌ Acetyl-CoA + proton + Oxaloacetate in the cytoplasm. (3S)-citryl-CoA oxaloacetate-lyase (acetyl-CoA-forming), encoded by WP_006730201.1.
- 2-Oxobutanoate + Carbon dioxide ⇌ proton + Methyloxaloacetate in the cytoplasm. methyloxaloacetate carboxy-lyase (2-oxobutanoate-forming), encoded by HMPREF9214_RS04540 or WP_006730732.1.

Beta-alanine metabolism
- beta-Alanopine + Water + Nicotinamide adenine dinucleotide ⇌ beta-alanine + proton + Nicotinamide adenine dinucleotide - reduced + Pyruvate in the cytoplasm. N-(D-1-carboxyethyl)-beta-alanine:NAD+ oxidoreductase(beta-alanine-forming), encoded by HMPREF9214_RS04315.
- Water + N-Acetyl-beta-alanine ⇌ Acetate + beta-alanine in the cytoplasm. N-Acetyl-beta-alanine amidohydrolase, encoded by HMPREF9214_RS02330 or HMPREF9214_RS03140 or WP_006730426.1 or WP_006730515.1.

Glycine, serine, alanine, and threonine metabolism
- Choline + Nicotinamide adenine dinucleotide → betaine aldehyde + proton + Nicotinamide adenine dinucleotide - reduced in the cytoplasm. choline dehydrogenase (EC 1.1.1.-, 1.1.1.1), encoded by HMPREF9214_RS04250.
- L-serine + 5,6,7,8-Tetrahydrofolate ⇌ Glycine + Water + 5,10-Methylenetetrahydrofolate in the cytoplasm. Glycine Hydroxymethyltransferase, Reversible (EC 2.1.2.1), no gene assigned.

Cholesterol metabolism
- Dimethylallyl diphosphate + Isopentenyl diphosphate → Geranyl diphosphate + Diphosphate in the cytoplasm. Dimethylallyltranstransferase (EC 2.5.1.1), encoded by unknown genes and HMPREF9214_RS05680 and unknown gene.
- Geranyl diphosphate + Isopentenyl diphosphate → Farnesyl diphosphate + Diphosphate in the cytoplasm. Geranyltranstransferase (EC 2.5.1.10), encoded by (unknown gene and HMPREF9214_RS05680 and unknown genes or HMPREF9214_RS05680.

Heme synthesis
- Fe2+ + Protoporphyrin → 2 proton + Protoheme in the cytoplasm. Ferrochelatase, Cytosol, encoded by HMPREF9214_RS04690.

Drug metabolism
- 5-Fluorocytosine + Water + proton → 5-Fluorouracil + Ammonium in the cytoplasm. Cytosine Deaminase (5-Fluorocytosine), encoded by 879300.3.835.peg.

Urea cycle
- L-Glutamate 5-semialdehyde → 1-Pyrroline-5-carboxylate + Water + proton in the cytoplasm. L-Glutamate 5-Semialdehyde Dehydratase (Spontaneous), no gene assigned.

tRNA Charging
- ATP + L-glutamate + tRNA (Glu) → AMP + L-Glutamyl-tRNA(Glu) + Diphosphate in the cytoplasm. Glutamyl-tRNA synthetase (EC 6.1.1.17), encoded by HMPREF9214_RS03555.

Glyoxylate and dicarboxylate metabolism
- ATP + D-glycerate → D-Glycerate 2-phosphate + ADP + proton in the cytoplasm. Glycerate Kinase (EC 2.7.1.165, 2.7.1.31), encoded by HMPREF9214_RS03270.
- 3-hydroxypyruvate ⇌ 2-Hydroxy-3-oxopropanoate in the cytoplasm. hydroxypyruvate isomerase (EC 5.3.1.22), encoded by lacA [WP_006728937.1] or lacB [WP_006728936.1].

Tetrahydrobiopterin metabolism
- GTP + Water → 7,8-dihydroneopterin 3-triphosphate(4-) + Formate + proton in the cytoplasm. GTP Cyclohydrolase I (EC 3.5.4.16), encoded by 879300.3.1189_1.peg.

Inositol phosphate metabolism
- ATP + myo-inositol 1,3,4,6-tetrakisphosphate(8-) → ADP + proton + myo-inositol 1,3,4,5,6-pentakisphosphate(10-) in the cytoplasm. ATP:1D-Myo-Inositol-1, 3, 4, 6-Tetrakisphosphate 5-Phosphotransferase (EC 2.7.1.140), encoded by HMPREF9214_RS01610.

Biosynthesis of siderophore group nonribosomal peptides
- Water + Isochorismate → 2,3-Dihydro-2,3-dihydroxybenzoate + Pyruvate in the cytoplasm. isochorismatase (EC 3.3.2.1), encoded by G6Z82_RS00510 [WP_006730249.1].

Lipopolysaccharide biosynthesis
- CTP + 3-Deoxy-D-manno-2-octulosonate → CMP-3-deoxy-D-manno-octulosonate + Diphosphate in the cytoplasm. 3-deoxy-manno-octulosonate cytidylyltransferase (EC 2.7.7.38), encoded by HMPREF9214_RS05565 or G6Z82_RS02630 [WP_006730922.1].

Ascorbate and aldarate metabolism
- L-gulono-1,4-lactone + Water ⇌ L-gulonate + proton in the cytoplasm. L-Gulono-1,4-lactone lactonohydrolase, encoded by WP_006730577.1.

Histone phosphorylation
- Protein serine ⇌ [Protein]-D-serine in the cytoplasm. [Protein]-L-serine epimerase, encoded by WP_006730459.1 or HMPREF9214_RS02500.
- ATP + Protein histidine → ADP + proton + Protein N-pros-phosphohistidine in the cytoplasm. ATP:protein-L-histidine N(pi)-phosphotransferase, encoded by WP_006730693.1 or WP_006730664.1 or HMPREF9214_RS04010 or HMPREF9214_RS04245.

Primary amine metabolism
- Water + N-Methyl-2-oxoglutaramate ⇌ 2-Oxoglutarate + methylammonium in the cytoplasm. N-Methyl-2-oxoglutaramate methylamidohydrolase, encoded by WP_006730876.1.

Histidine metabolism
- Water + N-Formyl-L-aspartate ⇌ L-aspartate + Formate in the cytoplasm. N-Formyl-L-aspartate amidohydrolase, encoded by HMPREF9214_RS01640.

Unassigned
- proton + Oxaloacetate → Carbon dioxide + Pyruvate in the cytoplasm. Oxaloacetate Decarboxylase (EC 1.1.1.38, 1.1.1.40, 4.1.1.-, 4.1.1.3), encoded by HMPREF9214_RS04540 or WP_006730732.1.
- ATP + D-glycerate → 3-Phospho-D-glycerate + ADP + proton in the cytoplasm. ATP:(R)-Glycerate 3-Phosphotransferase Ec:2.7.1.31, encoded by HMPREF9214_RS06280 or HMPREF9214_RS03270.

Cyanoamino acid metabolism
- (Z)-Phenylacetaldehyde oxime ⇌ Benzyl cyanide + Water in the cytoplasm. (Z)-phenylacetaldehyde-oxime hydro-lyase, encoded by alr [WP_006730559.1] or HMPREF9214_RS03340.

Oxidative phosphorylation
- Water + Diphosphate → proton + 2 hydrogenphosphate in the cytoplasm. Inorganic Diphosphatase (EC 3.6.1.1), encoded by HMPREF9214_RS04425 or WP_006730759.1.

Selenoamino acid metabolism
- Water + Se-Adenosylselenohomocysteine → Adenosine + Selenohomocysteine in the cytoplasm. Se-Adenosylselenohomocysteine Hydrolase (EC 3.3.1.1), encoded by G6Z82_RS00510 [WP_006730249.1].

ROS detoxification
- Hydrogen peroxide + Reduced thioredoxin → 2 Water + Oxidized thioredoxin in the cytoplasm. hydrogen peroxide reductase (thioredoxin) (EC 1.11.1.7), encoded by HMPREF9214_RS02510.

Others
- Water + Trimetaphosphate ⇌ proton + triphosphate(5-) in the cytoplasm. Trimetaphosphate hydrolase, encoded by WP_006729453.1.
- ATP + Dephospho-CoA + proton ⇌ Adenine + 2-(5-triphosphoribosyl)-3-dephospho-CoA in the cytoplasm. triphosphoribosyl-dephospho-CoA synthase, encoded by HMPREF9214_RS01215 or upp [WP_006730115.1].

CoA catabolism
- N-[(R)-pantothenoyl]-L-cysteinate + ATP ⇌ N-((R)-4-Phosphopantothenoyl)-L-cysteine + ADP + proton in the cytoplasm. ATP:Pantothenate 4-Phosphotransferase (EC 2.7.1.33), encoded by HMPREF9214_RS01475.

Bile acid synthesis
- Nicotinamide adenine dinucleotide + 5beta-cholestane-3alpha,7alpha,26-triol ⇌ proton + Nicotinamide adenine dinucleotide - reduced + 3alpha,7alpha-dihydroxy-5beta-cholestan-26-al in the cytoplasm. Alcohol Dehydrogenase Bile Acid Biosynthesis, encoded by HMPREF9214_RS04250.